Cardiolipin Biosynthesis CL(11:0/i-18:0/i-19:0/21:0) (SMP0615467)

Organism: Rattus norvegicus
Category: Metabolite Pathway / Metabolic
Propagated by homology from SMP0188665

Summary
Cardiolipin (CL) is an important component of the inner mitochondrial membrane where it constitutes about 20% of the total lipid composition. It is essential for the optimal function of numerous enzymes that are involved in mitochondrial energy metabolism (Wikipedia). Cardiolipin biosynthesis occurs mainly in the mitochondria, but there also exists an alternative synthesis route for CDP-diacylglycerol that takes place in the endoplasmic reticulum. This second route may supplement this pathway. All membrane-localized enzymes are coloured dark green in the image. First, dihydroxyacetone phosphate (or glycerone phosphate) from glycolysis is used by the cytosolic enzyme glycerol-3-phosphate dehydrogenase [NAD(+)] to synthesize sn-glycerol 3-phosphate. Second, the mitochondrial outer membrane enzyme glycerol-3-phosphate acyltransferase esterifies an acyl-group to the sn-1 position of sn-glycerol 3-phosphate to form 1-acyl-sn-glycerol 3-phosphate (lysophosphatidic acid or LPA). Third, the enzyme 1-acyl-sn-glycerol-3-phosphate acyltransferase converts LPA into phosphatidic acid (PA or 1,2-diacyl-sn-glycerol 3-phosphate) by esterifying an acyl-group to the sn-2 position of the glycerol backbone. PA is then transferred to the inner mitochondrial membrane to continue cardiolipin synthesis. Fourth, magnesium-dependent phosphatidate cytidylyltransferase catalyzes the conversion of PA into CDP-diacylglycerol. Fifth, CDP-diacylglycerol--glycerol-3-phosphate 3-phosphatidyltransferase synthesizes phosphatidylglycerophosphate (PGP). Sixth, phosphatidylglycerophosphatase and protein-tyrosine phosphatase dephosphorylates PGP to form phosphatidylglycerol (PG). Last, cardiolipin synthase catalyzes the synthesis of cardiolipin by transferring a phosphatidyl group from a second CDP-diacylglycerol to PG. It requires a divalent metal cation cofactor.

References
PMID 15057822, PMID 22673903, PMID 15489334, PMID 15632090